One subsystem of AGORA2 Escherichia coli MS 69 1, a genome-scale metabolic model of Escherichia coli MS 69 1, version 2.01: 3 reactions and 9 genes.

1. Superoxide Dismutase, EC 1.15.1.1
   2 H+ + 2 superoxide => Hydrogen peroxide + O2  (cytosol)
   Genes: HMPREF9534_RS08335 or (WP_000007283.1 or HMPREF9534_RS01765) or HMPREF9534_RS01810 or WP_001297064.1 or WP_001298528.1

2. hydrogen peroxide reductase (thioredoxin), EC 1.11.1.7
   Hydrogen peroxide + Reduced thioredoxin => 2 H2O + Oxidized thioredoxin  (cytosol)
   Genes: HMPREF9534_RS13930

3. Hydrogen-Peroxide:Hydrogen-Peroxide Oxidoreductase Ec:1.11.1.6
   2 Hydrogen peroxide => 2 H2O + O2  (cytosol)
   Genes: (HMPREF9534_RS08695 or HMPREF9534_RS22395) or (HMPREF9534_RS08695 or HMPREF9534_RS22395)

Genes: HMPREF9534_RS08335, WP_000007283.1, HMPREF9534_RS01765, HMPREF9534_RS01810, WP_001297064.1, WP_001298528.1, HMPREF9534_RS13930, HMPREF9534_RS08695, HMPREF9534_RS22395

Subsystem: ROS detoxification